Squalene and cholesterol synthesis in Enterococcus faecalis 7430821 4
Subsystem of AGORA2 Enterococcus faecalis 7430821 4, a genome-scale metabolic model of Enterococcus faecalis 7430821 4, version 2.01. It holds 5 reactions and 5 genes.

reaction | equation | compartment | EC | gene rule | PMID
HMGCOAS: Hydroxymethylglutaryl CoA synthase | CoA + H+ + Hydroxymethylglutaryl-CoA <-> Acetoacetyl-CoA + Acetyl-CoA + H2O | cytosol | 2.3.3.10 | QAA_RS09260 | -
MEVK1c: Mevalonate Kinase (ATP) Cytosol | ATP + (R)-mevalonate -> (R)-5-phosphonatomevalonate(3-) + ADP + H+ | cytosol | - | QAA_RS11685 | -
PMEVKc: Phosphomevalonate Kinase, Cytosol | (R)-5-phosphonatomevalonate(3-) + ATP -> (R)-5-Diphosphomevalonate + ADP | cytosol | - | QAA_RS11695 | -
DPMVDc: Diphosphomevalonate Decarboxylase, Cytosol | (R)-5-Diphosphomevalonate + ATP -> ADP + CO2 + Isopentenyl diphosphate + phosphate | cytosol | - | QAA_RS11690 | -
IPDDI: Isopentenyl-Diphosphate D-Isomerase | Isopentenyl diphosphate <-> Dimethylallyl diphosphate | cytosol | 5.3.3.2 | QAA_RS11700 | -